Porphyrin and Chlorophyll Metabolism in Saccharomyces cerevisiae S288C
Subsystem of iAZ900 (updated from PMID: 21190580 with breaking some cycles) (auz107/DS_Lab), a genome-scale metabolic model of Saccharomyces cerevisiae S288C. It holds 13 reactions and 14 genes.

1. 5 aminolevulinate synthase (ALASm), EC 2.3.1.37
   Glycine + H + Succinyl CoA => 5 Amino 4 oxopentanoate + CO2 + CoA  (mitochondria)
   Genes: HEM1

2. porphobilinogen synthase (PPBNGS), EC 4.2.1.24
   2 5 Amino 4 oxopentanoate => H + 2 H2O + Porphobilinogen  (cytosol)
   Genes: HEM2

3. hydroxymethylbilane synthase (HMBS), EC 4.3.1.8
   H2O + 4 Porphobilinogen => Hydroxymethylbilane + 4 Ammonium  (cytosol)
   Genes: HEM3

4. uroporphyrinogen III synthase (UPP3S), EC 4.2.1.75
   Hydroxymethylbilane => H2O + Uroporphyrinogen III  (cytosol)
   Genes: HEM4

5. uroporphyrinogen methyltransferase (UPP3MT), EC 2.1.1.107
   2 S Adenosyl L methionine + Uroporphyrinogen III => 2 S Adenosyl L homocysteine + dihydrosirohydrochlorin + H  (cytosol)
   Genes: MET1

6. sirohydrochlorin dehydrogenase (SHCHD)
   dihydrosirohydrochlorin + NADP+ => H + Nicotinamide adenine dinucleotide phosphate reduced + sirohydrochlorin  (cytosol)
   Genes: MET8

7. sirohydrochlorin ferrochetalase (SHCHF), EC 4.99.1.4
   Fe2 + sirohydrochlorin => 3 H + Siroheme  (cytosol)
   Genes: MET8

8. uroporphyrinogen decarboxylase uroporphyrinogen III (UPPDC1), EC 4.1.1.37
   4 H + Uroporphyrinogen III => 4 CO2 + Coproporphyrinogen III  (cytosol)
   Genes: HEM12

9. coproporphyrinogen oxidase O2 required (CPPPGO), EC 1.3.3.3
   Coproporphyrinogen III + 2 H + O2 => 2 CO2 + 2 H2O + Protoporphyrinogen IX  (cytosol)
   Genes: HEM13

10. protoporphyrinogen oxidase mitochondrial (PPPGOm), EC 1.3.3.4
   3 O2 + 2 Protoporphyrinogen IX => 6 H2O + 2 Protoporphyrin  (mitochondria)
   Genes: HEM14

11. Ferrochelatase mitochondrial (FCLTm), EC 4.99.1.1
   Fe2 + Protoporphyrin => 2 H + Protoheme  (mitochondria)
   Genes: HEM15

12. Heme O synthase mitochondrial (HEMEOSm), EC 2.5.1.-
   Farnesyl diphosphate + H2O + Protoheme => Heme O + Diphosphate  (mitochondria)
   Genes: COX10

13. Heme O monooxygenase mitochondrial (HEMEOMOm)
   Heme O + Nicotinamide adenine dinucleotide reduced + O2 => H2O + Heme A + NAD+  (mitochondria)
   Genes: ARH1 and COX15 and YAH1